BPE_RA5 (Devlin-Moyer/macaw): Carbon fixation pathways in prokaryotes
Organism: an organism or community that the file does not name
3 reactions and 5 genes.

1. (3S)-citryl-CoA oxaloacetate-lyase (acetyl-CoA-forming) (R00354), EC 4.1.3.34
   (3S)-Citryl-CoA <=> Acetyl-CoA + Oxaloacetate  (system)
   Genes: BP1352 or BP0673

2. succinyl-CoA:(S)-malate CoA-transferase (R00406), EC 2.8.3.22
   Succinyl-CoA + (S)-Malate <=> Succinate + L-Malyl-CoA  (system)
   Genes: BP0438 or BP0416

3. 2-methylfumaryl-CoA 1,4-CoA-mutase (R09283), EC 5.4.1.3
   2-Methylfumaryl-CoA <=> 3-Methylfumaryl-CoA  (system)
   Genes: BP0435

Genes: BP1352, BP0673, BP0438, BP0416, BP0435